Pathway: Vitamin B6 metabolism - Psychrobacter sp. P11G5
KEGG pathway psyg00750
Organism: Psychrobacter sp. P11G5 (Prokaryotes > Bacteria > other Gammaproteobacteria > Psychrobacter)
Derived from the reference map by orthology, which does not show that the pathway is active here.
Class: Metabolism > Metabolism of cofactors and vitamins

Pyridoxal phosphate biosynthesis, erythrose-4P => pyridoxal-P (module M00124, partly present):
1) D-Erythrose 4-phosphate <=> 4-Phospho-D-erythronate. Reaction R01825. No gene is listed for this step.
2) 4-Phospho-D-erythronate <=> 2-Oxo-3-hydroxy-4-phosphobutanoate. 4-Phospho-D-erythronate + NAD+ <=> 2-Oxo-3-hydroxy-4-phosphobutanoate + NADH + H+ (R04210, EC 1.1.1.290). Catalysed by erythronate-4-phosphate dehydrogenase: AK825_01740.
3) 2-Oxo-3-hydroxy-4-phosphobutanoate <=> O-Phospho-4-hydroxy-L-threonine. O-Phospho-4-hydroxy-L-threonine + 2-Oxoglutarate <=> 2-Oxo-3-hydroxy-4-phosphobutanoate + L-Glutamate (R05085, EC 2.6.1.52). Catalysed by phosphoserine aminotransferase: AK825_06260.
4) O-Phospho-4-hydroxy-L-threonine => 2-Amino-3-oxo-4-phosphonooxybutyrate. O-Phospho-4-hydroxy-L-threonine + NAD+ <=> 2-Amino-3-oxo-4-phosphonooxybutyrate + NADH + H+ (R05681, EC 1.1.1.262). Catalysed by 4-hydroxythreonine-4-phosphate dehydrogenase: AK825_06130.
5) 2-Amino-3-oxo-4-phosphonooxybutyrate => 3-Amino-2-oxopropyl phosphate. 2-Amino-3-oxo-4-phosphonooxybutyrate <=> 3-Amino-2-oxopropyl phosphate + CO2 (R07406, EC 1.1.1.262). Catalysed by 4-hydroxythreonine-4-phosphate dehydrogenase: AK825_06130.
6) 3-Amino-2-oxopropyl phosphate => Pyridoxine phosphate. 3-Amino-2-oxopropyl phosphate + 1-Deoxy-D-xylulose 5-phosphate <=> Pyridoxine phosphate + Orthophosphate + 2 H2O (R05838, EC 2.6.99.2). Catalysed by pyridoxine 5-phosphate synthase: AK825_02135.
7) Pyridoxine phosphate => Pyridoxal phosphate. Pyridoxine phosphate + Oxygen <=> Hydrogen peroxide + Pyridoxal phosphate (R00278, EC 1.4.3.5). Catalysed by pyridoxamine 5'-phosphate oxidase: AK825_05720.

Further reactions:
- O-Phospho-4-hydroxy-L-threonine => 4-Hydroxy-L-threonine. O-Phospho-4-hydroxy-L-threonine + H2O <=> 4-Hydroxy-L-threonine + Orthophosphate (R05086, EC 4.2.3.1). Catalysed by threonine synthase: AK825_13985.
- Pyridoxine <=> Pyridoxal. Pyridoxine + Oxygen <=> Pyridoxal + Hydrogen peroxide (R01711, EC 1.4.3.5). Catalysed by pyridoxamine 5'-phosphate oxidase: AK825_05720.
- Pyridoxamine phosphate => Pyridoxal phosphate. Pyridoxamine phosphate + H2O + Oxygen <=> Pyridoxal phosphate + Ammonia + Hydrogen peroxide (R00277, EC 1.4.3.5). Catalysed by pyridoxamine 5'-phosphate oxidase: AK825_05720.
- Pyridoxamine <=> Pyridoxal. Pyridoxamine + H2O + Oxygen <=> Pyridoxal + Ammonia + Hydrogen peroxide (R01710, EC 1.4.3.5). Catalysed by pyridoxamine 5'-phosphate oxidase: AK825_05720.
